Arginine and proline metabolism in Homo sapiens
Subsystem of RPMI_8226 (SysBioChalmers/EnzymeConstrained_humanModels), a genome-scale metabolic model of Homo sapiens. It holds 58 reactions and 37 genes.

- arginine + H2O -> ornithine + urea in the cytosol. HMR_3816 (EC 3.5.3.1), encoded by ARG2. PMID 12055339, 3583682, 743206, 9144563.
- H+ + ornithine -> CO2 + putrescine in the cytosol. HMR_4212 (EC 4.1.1.17), encoded by ODC1. PMID 10623504, 15670771, 6853503, 8608396.
- putrescine + S-adenosylmethioninamine -> 5-methylthioadenosine + H+ + spermidine in the cytosol. HMR_4075 (EC 2.5.1.16), encoded by SRM. PMID 2730590, 3109311.
- 5-methylthioadenosine + Pi -> adenine + methylthioribose-1p in the cytosol. HMR_5384 (EC 2.4.2.28), encoded by MTAP. PMID 1903946, 415762, 5378381, 7732755.
- S-adenosylmethioninamine + spermidine -> 5-methylthioadenosine + H+ + spermine in the cytosol. HMR_4077 (EC 2.5.1.16, 2.5.1.22), encoded by SMS or SRM. PMID 2730590, 3109311.
- CoA + H+ + N1-acetylspermidine <-> acetyl-CoA + spermidine in the cytosol. HMR_6938 (EC 2.3.1.57), encoded by SAT1 or SAT2. PMID 10978316.
- acetyl-CoA + putrescine -> CoA + H+ + N-acetylputrescine in the cytosol. HMR_8603 (EC 2.3.1.57), encoded by SAT1 or SAT2.
- H2O + N-acetylputrescine + O2 -> H+ + H2O2 + N4-acetylaminobutanal + NH3 in the cytosol. HMR_8604 (EC 1.4.3.4), encoded by AOC1 or AOC3 or AOC2.
- H2O + N4-acetylaminobutanal + NAD+ -> 4-acetamidobutanoate + 2 H+ + NADH in the cytosol. HMR_8605 (EC 1.2.1.3), encoded by ALDH3A2 or ALDH1B1 or ALDH9A1.
- dehydrospermidine + H+ + NADH <-> NAD+ + spermidine in the cytosol. HMR_6965 (EC 2.5.1.46), encoded by DHPS. PMID 9188485.
- H2O + O2 + putrescine -> 4-aminobutanal + H+ + H2O2 + NH3 in the cytosol. HMR_8606 (EC 1.4.3.22), encoded by AOC1 or AOC2.
- H2O + N-acetylornithine <-> acetate + ornithine in the cytosol. HMR_8425 (EC 3.5.1.14), encoded by ABHD14A-ACY1 or ACY1.
- 1-pyrroline-5-carboxylate + H+ + H2O <-> L-glutamate 5-semialdehyde in the cytosol. HMR_3819 (EC 1.5.1.12), encoded by ALDH4A1.
- 1-pyrroline-5-carboxylate + 2 H+ + NADPH -> NADP+ + proline in the cytosol. HMR_3833 (EC 1.5.1.2), encoded by PYCR3 or PYCR2 or PYCR1. PMID 12514185, 2722838, 3768405, 6250440.
- AKG + O2 + proline -> CO2 + succinate + trans-4-hydroxy-L-proline in the cytosol. HMR_4776 (EC 1.14.11.2), encoded by P4HA2 or P4HA1.
- NAD+ + trans-4-hydroxy-L-proline -> 2 H+ + L-1-pyrroline-3-hydroxy-5-carboxylate + NADH in the cytosol. HMR_4778 (EC 1.5.1.2), encoded by PYCR3 or PYCR2 or PYCR1. PMID 12514185, 3768405, 6250440, 675382.
- NADP+ + trans-4-hydroxy-L-proline -> 2 H+ + L-1-pyrroline-3-hydroxy-5-carboxylate + NADPH in the cytosol. HMR_4780 (EC 1.5.1.2), encoded by PYCR3 or PYCR2 or PYCR1. PMID 12514185, 3768405, 6250440, 675382.
- 1-pyrroline-5-carboxylate + 2 H+ + NADH -> NAD+ + proline in the cytosol. HMR_3835 (EC 1.5.1.2), encoded by PYCR3 or PYCR2 or PYCR1. PMID 12376638, 12514185, 16730026, 3768405, 6250440, 9003320.
- CO2 + H2O -> H+ + HCO3- in the mitochondria. HMR_3956 (EC 4.2.1.1), encoded by CA5B.
- H+ + SAM -> CO2 + S-adenosylmethioninamine in the cytosol. HMR_4073 (EC 4.1.1.50), encoded by AMD1. PMID 1764068.
- arginine + H+ + NADPH + O2 <-> H2O + N-(omega)-hydroxyarginine + NADP+ in the cytosol. HMR_4190 (EC 1.14.13.39), encoded by NOS3. PMID 11125020, 7515853.
- 2 N-(omega)-hydroxyarginine + NADPH + 2 O2 -> 2 citrulline + H+ + 2 H2O + NADP+ + 2 NO in the cytosol. HMR_3993 (EC 1.14.13.39), encoded by NOS3.
- arginine + H+ -> agmatine + CO2 in the mitochondria. HMR_4191 (EC 4.1.1.19), encoded by AZIN2. PMID 10800966, 14738999.
- agmatine + H2O -> putrescine + urea in the mitochondria. HMR_4424 (EC 3.5.3.11), encoded by AGMAT. PMID 11804860, 14648699.
- H+ + ornithine -> CO2 + putrescine in the extracellular. L-Ornithine Carboxy-Lyase (Putrescine-Forming) (EC 4.1.1.17), encoded by ODC1. PMID 10623504, 15670771, 6853503, 8608396.
- H2O + O2 + putrescine -> 4-aminobutanal + H+ + H2O2 + NH3 in the extracellular. HMR_4423 (EC 1.4.3.10, 1.4.3.6), encoded by AOC1 or AOC3 or AOC2. PMID 12072962, 15795708, 17006978, 6403048.
- creatine + H+ + SAH <-> guanidinoacetate + SAM in the cytosol. HMR_4583 (EC 2.1.1.2), encoded by GAMT. PMID 11165387, 12969151, 13192118, 15465786, 8547310.
- H2O + O2 + spermine -> H+ + H2O2 + NH3 + spermine monoaldehyde in the extracellular. HMR_6932 (EC 1.4.3.6, 1.4.3.21, 1.4.3.22), encoded by AOC1 or AOC3 or AOC2. PMID 7040832, 10047787.
- H2O + O2 + spermine monoaldehyde -> H+ + H2O2 + NH3 + spermine dialdehyde in the extracellular. HMR_6935 (EC 1.4.3.6, 1.4.3.21, 1.4.3.22), encoded by AOC1 or AOC3 or AOC2. PMID 10047787, 7040832.
- H2O + O2 + spermidine -> H+ + H2O2 + NH3 + spermidine monoaldehyde 1 in the extracellular. HMR_6942 (EC 1.4.3.6, 1.4.3.21, 1.4.3.22), encoded by AOC1 or AOC3 or AOC2. PMID 10047787, 7040832.
- H2O + O2 + spermidine monoaldehyde 1 -> H+ + H2O2 + NH3 + spermidine dialdehyde in the extracellular. HMR_6948 (EC 1.4.3.6, 1.4.3.21, 1.4.3.22), encoded by AOC1 or AOC3 or AOC2. PMID 7040832, 10047787.
- H2O + O2 + spermidine -> H+ + H2O2 + NH3 + spermidine monoaldehyde 2 in the extracellular. HMR_6945 (EC 1.4.3.6, 1.4.3.21, 1.4.3.22), encoded by AOC1 or AOC3 or AOC2. PMID 7040832, 10047787.
- H2O + O2 + spermidine monoaldehyde 2 -> H+ + H2O2 + NH3 + spermidine dialdehyde in the extracellular. HMR_6951 (EC 1.4.3.6, 1.4.3.21, 1.4.3.22), encoded by AOC1 or AOC3 or AOC2. PMID 10047787, 7040832.
- 1,3-diaminopropane + 1-pyrroline <-> dehydrospermidine in the cytosol. HMR_6966 (EC 2.5.1.46), encoded by DHPS. PMID 9188485.
- arginine + H2O -> ornithine + urea in the mitochondria. HMR_8426 (EC 3.5.3.1), encoded by ARG2.
- AKG + ornithine <-> glutamate + L-glutamate 5-semialdehyde in the mitochondria. HMR_3807 (EC 2.6.1.13), encoded by OAT. PMID 11465067, 3816496, 6819292.
- glutamate + 2 H+ + NADH <-> H2O + L-glutamate 5-semialdehyde + NAD+ in the mitochondria. HMR_3806 (EC 1.5.1.12), encoded by ALDH4A1. PMID 1286669, 2211729.
- 1-pyrroline-5-carboxylate + H+ + H2O <-> L-glutamate 5-semialdehyde in the mitochondria. HMR_3820 (EC 1.5.1.12), encoded by ALDH4A1. PMID 1286669, 2211729, 8621661.
- ATP + glutamate -> ADP + glutamyl-5-phosphate in the mitochondria. HMR_3895 (EC 2.7.2.11), encoded by ALDH18A1. PMID 10736367, 8761662.
- glutamyl-5-phosphate + H+ + NADPH -> L-glutamate 5-semialdehyde + NADP+ + Pi in the mitochondria. HMR_3897 (EC 1.2.1.41), encoded by ALDH18A1. PMID 10736367, 8761662.
- ADP + creatine-phosphate + H+ <-> ATP + creatine in the mitochondria. HMR_8427 (EC 2.7.3.2), encoded by CKB.
- FAD + sarcosine + THF -> 5,10-methylene-THF + FADH2 + glycine in the mitochondria. HMR_8432 (EC 1.5.8.3), encoded by SARDH.
- arginine + 2 NADPH + 2 O2 -> citrulline + 2 H2O + 2 NADP+ + NO in the cytosol. L-Arginine, NADPH:Oxygen Oxidoreductase (Nitric-Oxide-Forming) (EC 1.14.13.39), encoded by NOS3. PMID 11125020, 7515853.
- 1-pyrroline-5-carboxylate + 2 H+ + NADH -> NAD+ + proline in the mitochondria. HMR_3837 (EC 1.5.1.2), encoded by PYCR3 or PYCR2 or PYCR1.
- 1-pyrroline-5-carboxylate + H+ + ubiquinol <-> proline + ubiquinone in the mitochondria. HMR_3838 (EC 1.5.99.8), encoded by PRODH. PMID 18506409.
- AKG + O2 + proline -> CO2 + succinate + trans-4-hydroxy-L-proline in the mitochondria. L-Proline, 2-Oxoglutarate:Oxygen Oxidoreductase (4-Hydroxylating) (EC 1.14.11.2), encoded by P4HA2 or P4HA1.
- NAD+ + trans-4-hydroxy-L-proline -> 2 H+ + L-1-pyrroline-3-hydroxy-5-carboxylate + NADH in the mitochondria. HMR_4779 (EC 1.5.1.2), encoded by PYCR3 or PYCR2 or PYCR1. PMID 12514185, 3768405, 6250440, 675382.
- 2 H2O + L-1-pyrroline-3-hydroxy-5-carboxylate + NAD+ -> H+ + L-erythro-4-hydroxyglutamate + NADH in the mitochondria. HMR_4784 (EC 1.5.1.12), encoded by ALDH4A1. PMID 1286669, 15535970, 2211729.
- AKG + L-erythro-4-hydroxyglutamate -> 4-hydroxy-2-oxoglutarate + glutamate in the mitochondria. HMR_4786 (EC 2.6.1.1, 2.6.1.23), encoded by GOT1 or GOT2.
- 2 H+ + L-erythro-4-hydroxyglutamate + NADH <-> H2O + L-4-hydroxyglutamate semialdehyde + NAD+ in the mitochondria. HMR_8097 (EC 1.5.1.12), encoded by ALDH4A1.
- H+ + H2O + L-1-pyrroline-3-hydroxy-5-carboxylate <-> L-4-hydroxyglutamate semialdehyde in the mitochondria. HMR_8096 (EC 1.5.1.12), encoded by ALDH4A1.
- L-erythro-4-hydroxyglutamate + OAA -> 4-hydroxy-2-oxoglutarate + aspartate in the mitochondria. HMR_8098 (EC 2.6.1.21), encoded by GOT2.
- 2 H2O + L-1-pyrroline-3-hydroxy-5-carboxylate + NADP+ -> H+ + L-erythro-4-hydroxyglutamate + NADPH in the mitochondria. HMR_4785 (EC 1.5.1.12), encoded by ALDH4A1. PMID 1286669, 2211729.
- NADP+ + trans-4-hydroxy-L-proline -> 2 H+ + L-1-pyrroline-3-hydroxy-5-carboxylate + NADPH in the mitochondria. HMR_4781 (EC 1.5.1.2), encoded by PYCR3 or PYCR2 or PYCR1. PMID 12514185, 3768405, 6250440, 675382.
- FAD + proline -> 1-pyrroline-5-carboxylate + FADH2 + H+ in the mitochondria. HMR_8611 (EC 1.5.99.8), encoded by PRODH.
- 1-pyrroline-5-carboxylate + 2 H+ + NADPH -> NADP+ + proline in the mitochondria. HMR_8609 (EC 1.5.1.2), encoded by PYCR3 or PYCR2 or PYCR1.
- 4-aminobutyrate + ATP + histidine -> AMP + 2 H+ + homocarnosine + PPi in the cytosol. HMR_4606 (EC 6.3.2.11), encoded by CARNS1. PMID 448355, 487087.
- H+ + H2O + homocarnosine -> 4-aminobutyrate + histidine in the cytosol. HMR_4607 (EC 3.4.13.18, 3.4.13.20), encoded by CNDP2. PMID 2334521, 4026801.